# De Novo Triacylglycerol Biosynthesis TG(22:0/20:0/i-12:0) (PW143763)

Organism: Mus musculus
Category: Metabolic
Propagated by homology from PW037097

## Summary
A triglyceride (TG, triacylglycerol, TAG, or triacylglyceride) is an ester derived from glycerol and three fatty acids. Triglycerides are the main constituents of body fat in humans and other animals, as well as vegetable fat. They are also present in the blood to enable the bidirectional transference of adipose fat and blood glucose from the liver, and are a major component of human skin oils. (Wikipedia) De novo biosynthesis of triglycerides is also known as the phosphatidic acid pathway, and it is mainly associated with the liver and adipose tissue. All membrane-localized enzymes are coloured dark green in the image. First, dihydroxyacetone phosphate (or glycerone phosphate) from glycolysis is used by the cytosolic enzyme glycerol-3-phosphate dehydrogenase [NAD(+)] to synthesize sn-glycerol 3-phosphate. Second, the mitochondrial outer membrane enzyme glycerol-3-phosphate acyltransferase esterifies an acyl-group to the sn-1 position of sn-glycerol 3-phosphate to form 1-acyl-sn-glycerol 3-phosphate (lysophosphatidic acid or LPA). The next three steps are localized to the endoplasmic reticulum membrane. The enzyme 1-acyl-sn-glycerol-3-phosphate acyltransferase converts LPA into phosphatidic acid (1,2-diacyl-sn-glycerol 3-phosphate) by esterifying an acyl-group to the sn-2 position of the glycerol backbone. Next, magnesium-dependent phosphatidate phosphatase catalyzes the conversion of phosphatidic acid into diacylglycerol. Last, the enzyme diacylglycerol O-acyltransferase synthesizes triacylglycerol from diacylglycerol and a fatty acyl-CoA.

## Reactions among these elements
1. Dihydroxyacetone phosphate + NADH => Glycerol 3-phosphate + NAD; catalysed by Glycerol-3-phosphate dehydrogenase [NAD(+)], cytoplasmic (Gpd1)
2. Docosanoyl-CoA + Glycerol 3-phosphate => Coenzyme A + LysoPA(22:0/0:0); catalysed by Glycerol-3-phosphate acyltransferase (Gpam)
3. LysoPA(22:0/0:0) + Eicosanoyl-CoA => Coenzyme A + PA(22:0/20:0); catalysed by 1-Acyl-sn-glycerol-3-phosphate acyltransferase
4. PA(22:0/20:0) + Water => DG(22:0/20:0/0:0) + Phosphate; catalysed by Phosphatidate phosphatase
5. DG(22:0/20:0/0:0) + Isododecanoyl-CoA => TG(22:0/20:0/i-12:0) + Coenzyme A; catalysed by Diacylglycerol O-acyltransferase

## Proteins
Glycerol-3-phosphate dehydrogenase [NAD(+)], cytoplasmic (Gpd1, P13707); Glycerol-3-phosphate dehydrogenase [NAD(+)], cytoplasmic (Gpd1, Q5DTS5); Glycerol-3-phosphate acyltransferase; 1-acyl-sn-glycerol-3-phosphate acyltransferase

## Genes in the diagram
Gpam, Agpat1, Lpin1, Dgat1

## Metabolites
Coenzyme A; DG(22:0/20:0/0:0); Dihydroxyacetone phosphate; Docosanoyl-CoA; Eicosanoyl-CoA; Glycerol 3-phosphate; Hydrogen Ion; Isododecanoyl-CoA; LysoPA(22:0/0:0); NAD; NADH; PA(22:0/20:0); Phosphate; TG(22:0/20:0/i-12:0); Water